AGORA2 Streptococcus pneumoniae 5787 06: Glycolysis/gluconeogenesis
Organism: Streptococcus pneumoniae 5787 06
30 reactions and 28 genes.

- Water + Salicin 6-phosphate → 2-(Hydroxymethyl)phenol + D-Glucose 6-phosphate in the cytosol. 6-phospho-beta-glucosidase (EC 3.2.1.86), encoded by SPAR125_RS06270 or SPAR125_RS08305. MetaNetX MNXR68225.
- D-Glucose 6-phosphate ⇌ beta-D-glucose 6-phosphate in the cytosol. alpha-D-Glucose 6-phosphate ketol-isomerase (EC 5.3.1.9), encoded by SPAR125_RS03290. MetaNetX MNXR69084.
- beta-D-glucose 6-phosphate ⇌ D-Fructose 6-phosphate in the cytosol. beta-D-Glucose 6-phosphate ketol-isomerase (EC 5.3.1.9), encoded by SPAR125_RS03290. MetaNetX MNXR82946.
- ATP + D-Fructose 6-phosphate → ADP + D-Fructose 1,6-bisphosphate + proton in the cytosol. Phosphofructokinase (EC 2.7.1.11), encoded by 760866.3.787_22.peg. MetaNetX MNXR102507.
- D-Fructose 1,6-bisphosphate ⇌ Dihydroxyacetone phosphate + Glyceraldehyde 3-phosphate in the cytosol. Fructose-Bisphosphate Aldolase (EC 4.1.2.13), encoded by 760866.3.503_5.peg. Rhea 14732; KEGG R01068; MetaNetX MNXR99459.
- Dihydroxyacetone phosphate ⇌ Glyceraldehyde 3-phosphate in the cytosol. Triose-Phosphate Isomerase (EC 5.3.1.1), encoded by 760866.3.1504_45.peg. KEGG R01015; MetaNetX MNXR104918.
- Glyceraldehyde 3-phosphate + Water + Nicotinamide adenine dinucleotide phosphate → 3-Phospho-D-glycerate + 2 proton + Nicotinamide adenine dinucleotide phosphate - reduced in the cytosol. glyceraldehyde-3-phosphate dehydrogenase (NADP+) irreversible, encoded by SPAR125_RS08475.
- 3-Phospho-D-glycerate + ATP ⇌ 3-Phospho-D-glyceroyl phosphate + ADP in the cytosol. Phosphoglycerate Kinase (EC 2.7.2.3), encoded by 760866.3.473_30.peg. Rhea 14804; KEGG R01512; MetaNetX MNXR102538.
- Glyceraldehyde 3-phosphate + Nicotinamide adenine dinucleotide + hydrogenphosphate ⇌ 3-Phospho-D-glyceroyl phosphate + proton + Nicotinamide adenine dinucleotide - reduced in the cytosol. Glyceraldehyde-3-Phosphate Dehydrogenase (EC 1.2.1.12, 1.2.1.59), encoded by 760866.3.1936_11.peg. Rhea 10303; KEGG R01061; MetaNetX MNXR100040.
- Glyceraldehyde 3-phosphate + Nicotinamide adenine dinucleotide phosphate + hydrogenphosphate ⇌ 3-Phospho-D-glyceroyl phosphate + proton + Nicotinamide adenine dinucleotide phosphate - reduced in the cytosol. D-Glyceraldehyde-3-phosphate:NADP+ oxidoreductase(phosphorylating) (EC 1.2.1.13, 1.2.1.59), encoded by 760866.3.1089_12.peg. MetaNetX MNXR50925.
- D-Glycerate 2-phosphate ⇌ 3-Phospho-D-glycerate in the cytosol. Phosphoglycerate Mutase (EC 5.4.2.1, 5.4.2.11, 5.4.2.12), encoded by 760866.3.1571_33.peg. Rhea 15904; KEGG R01518; MetaNetX MNXR102547.
- D-Glucose 6-phosphate ⇌ D-Fructose 6-phosphate in the cytosol. Glucose-6-Phosphate Isomerase (EC 5.3.1.9), encoded by 760866.3.3_27.peg. MetaNetX MNXR102535.
- D-Glucose 1-phosphate ⇌ D-Glucose 6-phosphate in the cytosol. Phosphoglucomutase (EC 5.4.2.2, 5.4.2.5, 5.4.2.8), encoded by SPAR125_RS10020. KEGG R08639; MetaNetX MNXR102548.
- Water + Salicin 6-phosphate → 2-(Hydroxymethyl)phenol + beta-D-glucose 6-phosphate in the cytosol. Salicin 6 phosphate glucohydrolase (EC 3.2.1.86), encoded by SPAR125_RS06270 or SPAR125_RS08305. MetaNetX MNXR54928.
- Arbutin 6-phosphate + Water → D-Glucose 6-phosphate + Hydroquinone in the cytosol. Arbutin 6-phosphate glucohydrolase (EC 3.2.1.86), encoded by SPAR125_RS06270 or SPAR125_RS08305. MetaNetX MNXR80352.
- Arbutin 6-phosphate + Water → beta-D-glucose 6-phosphate + Hydroquinone in the cytosol. Arbutin 6-phosphate glucohydrolase (EC 3.2.1.86), encoded by SPAR125_RS08305 or SPAR125_RS06270. MetaNetX MNXR79708.
- Acetate + ATP + Coenzyme A → Acetyl-CoA + AMP + Diphosphate in the cytosol. Acetyl Coenzyme A Synthetase (EC 6.2.1.1), no gene assigned. Rhea 23179; KEGG R00235; MetaNetX MNXR95413.
- S-Acetyldihydrolipoamide + Coenzyme A ⇌ Acetyl-CoA + dihydrolipoamide in the cytosol. pyruvate dehydrogenase (dihydrolipoamide) reversible (EC 2.3.1.12), encoded by SPAR125_RS08585. MetaNetX MNXR55828.
- dihydrolipoamide + Nicotinamide adenine dinucleotide → proton + lipoamide + Nicotinamide adenine dinucleotide - reduced in the cytosol. pyruvate dehydrogenase (dihydrolipoamide dehydrogenase) (EC 1.8.1.4), encoded by SPAR125_RS08580 or SPAR125_RS10470. MetaNetX MNXR55548.
- Ethanol + Nicotinamide adenine dinucleotide ⇌ Acetaldehyde + proton + Nicotinamide adenine dinucleotide - reduced in the cytosol. alcohol dehydrogenase (ethanol) (EC 1.1.1.1, 1.1.1.71), encoded by SPAR125_RS11775 or SPAR125_RS04685. Rhea 25293; KEGG R00754; MetaNetX MNXR95725.
- 6-Phospho-beta-D-glucosyl-(1,4)-D-glucose + Water → D-Glucose 6-phosphate + D-glucose in the cytosol. 6-phospho-beta-glucosidase (EC 3.2.1.86), encoded by SPAR125_RS06270 or SPAR125_RS08305. MetaNetX MNXR93692.
- beta D-glucose ⇌ D-glucose in the cytosol. aldose 1-epimerase (glucose), reversible (EC 5.1.3.3), encoded by SPAR125_RS03705. MetaNetX MNXR93728.
- ATP + D-glucose → ADP + D-Glucose 6-phosphate + proton in the cytosol. Hexokinase (D-Glucose:ATP) (EC 2.7.1.1, 2.7.1.2), encoded by SPAR125_RS05975. Rhea 17828; KEGG R00299; MetaNetX MNXR100612.
- D-Glycerate 2-phosphate ⇌ Water + Phosphoenolpyruvate in the cytosol. Enolase (EC 4.2.1.11), encoded by 760866.3.1098_3.peg. Rhea 10167; KEGG R00658; MetaNetX MNXR97932.
- ADP + proton + Phosphoenolpyruvate → ATP + Pyruvate in the cytosol. Pyruvate Kinase (EC 2.7.1.40), encoded by 760866.3.788_36.peg. Rhea 18160; KEGG R00200; MetaNetX MNXR103371.
- L-lactate + Nicotinamide adenine dinucleotide ⇌ proton + Nicotinamide adenine dinucleotide - reduced + Pyruvate in the cytosol. L-Lactate Dehydrogenase (EC 1.1.1.27), encoded by SPAR125_RS08820. Rhea 23447; KEGG R00703; MetaNetX MNXR101040.
- ATP + D-Fructose 1-phosphate → ADP + D-Fructose 1,6-bisphosphate + proton in the cytosol. fructose-1-phosphate kinase (EC 2.7.1.56), encoded by SPAR125_RS06965 and SPAR125_RS08695. MetaNetX MNXR2301.
- ATP + D-Glucose 1-phosphate + proton → ADP alpha-D-glucoside(2-) + Diphosphate in the cytosol. glucose-1-phosphate adenylyltransferase (EC 2.7.7.27), encoded by SPAR125_RS08485 and SPAR125_RS08490. MetaNetX MNXR33815.
- ATP + beta D-glucose → ADP + beta-D-glucose 6-phosphate + proton in the cytosol. ATPD-glucose 6-phosphotransferase (EC 2.7.1.1), encoded by SPAR125_RS05975. MetaNetX MNXR5673.
- ATP + D-Tagatose 6-phosphate → ADP + proton + D-Tagatose 1,6-biphosphate in the cytosol. Phosphofructokinase (EC 2.7.1.11), encoded by (SPAR125_RS06965 and SPAR125_RS08695) or SPAR125_RS07060. MetaNetX MNXR4173.